61648.5 (emmamglass/ProbioticsAndWomensHealth): Methane metabolism
Organism: Kluyvera intermedia
13 reactions and 29 genes.
The model file names no subsystems; reactions are grouped by the subsystem or pathway that their identifiers have in BiGG, VMH, KEGG or MetaCyc, so a group may be only a fragment of its pathway.
Gene identifiers with a prefix, such as cman:A9D14_02485, appear to be sequence matches in KEGG and can belong to other species.

reaction | equation | compartment | EC | gene rule | PMID
rxn16238_c: L-glutamate:coenzyme gamma-F420-2 (ADP-forming) | Coenzyme F420 + ATP + L-Glutamate => 5-O-({[(2S)-1-{[(1S)-1-carboxylato-4-{[(1S)-1-carboxylato-4-{[(1S)-1,3-dicarboxylatopropyl]amino}-4-oxobutyl]amino}-4-oxobutyl]amino}-1-oxopropan-2-yl]oxy}phosphinato)-1-deoxy-1-(8-hydroxy-2,4-dioxo-2H-pyrimido[4,5-b]quinolin-3-id-10(4H)-yl)-D-ribitol + ADP + Phosphate + H+ | cytosol | 6.3.2.32 | cman:A9D14_02485 | -
rxn06299_c: Hydrogen:Coenzyme F420 Oxidoreductase | H+ + Coenzyme F420 + H2 <=> Reduced coenzyme F420 | cytosol | 1.12.98.1 | metf:CFE53_03465 or mfs:MFS40622_0493 | -
rxn15964_c: 5,10-methylenetetrahydromethanopterin:glycine hydroxymethyltransferase | H4MPT + L-Serine <=> 5,10-Methylenetetrahydromethanopterin + H2O + Glycine | cytosol | 2.1.2.-, 2.1.2.1 | eae:EAE_00830 or aji:C0Z10_10315 | -
rxn31335_c: Fructose-Bisphosphate Aldolase, Putative | Glycerone-phosphate + Glyceraldehyde3-phosphate <=> D-fructose-1,6-bisphosphate | cytosol | 4.1.2.13 | kin:AB182_23225 or kin:AB182_24815 or kin:AB182_07700 or kin:AB182_25825 or dov:DSCO28_33870 or kin:AB182_03725 or kin:AB182_25830 | -
rxn31218_c: Fructose-1,6-Bisphosphatase, Putative / D-Fructose-1,6-Bisphosphate 1-Phosphohydrolase, Putative / Fbpase, Putative | H2O + D-fructose-1,6-bisphosphate <=> Phosphate + D-fructose-6-phosphate | cytosol | 3.1.3.11 | kin:AB182_24595 or kin:AB182_22545 | -
rxn34257_c: Phosphofructokinase | ATP + D-fructose-6-phosphate <=> ADP + H+ + D-fructose-1,6-bisphosphate | cytosol | 2.7.1.11 | kin:AB182_10230 or kin:AB182_24830 or kin:AB182_24645 | -
rxn07849_c: rxn07849 | Formylmethanofuran + H2O <=> Methanofuran + Formate | cytosol | 1.2.99.5 | afu:AF_0433 | -
rxn33750_c: Formate dehydrogenase (NADP+) | NADP + Formate => NADPH + CO2 | cytosol | 1.17.1.10, 1.2.1.43 | dal:Dalk_2596 or geb:GM18_3695 or chy:CHY_0733 or dgi:Desgi_3847 | -
rxn38706_c: S-FORMYLGLUTATHIONE-HYDROLASE-RXN | S-Formylglutathione + H2O <=> GSH + Formate + H+ | cytosol | 3.1.2.12 | kin:AB182_07470 | -
rxn16235_c: (2S)-Lactyl-2-Diphospho-5'-Guanosine:7,8-Didemethyl-8-Hydroxy-5-Deazariboflavin Lactylphosphotransferase | 7,8-didemethyl-8-hydroxy-5-deazariboflavin + lactyl-(2)-diphospho-(5')-guanosine => 10-[(2S,3S,4R)-5-{[(1S)-1-carboxylatoethyl phosphonato]oxy}-2,3,4-trihydroxypentyl]-8-hydroxy- 2,4-dioxo-2H,3H,4H,10H-pyrimido[4,5-b]quinolin-3-ide + H+ + GMP | cytosol | 2.7.8.28 | mew:MSWAN_0206 | -
rxn38970_c: RXN-2962 | S-(Hydroxymethyl)glutathione + NAD <=> NADH + H+ + S-Formylglutathione | cytosol | 1.-.-.-, 1.1.1.284 | kin:AB182_12720 or scl:sce0475 | -
rxn03126_c: Coenzyme B:coenzyme M:methanophenazine oxidoreductase | CoM-S-S-CoB + Dihydromethanophenazine <=> HTP + Methanophenazine + CoM | cytosol | 1.8.98.1 | mhz:Metho_1043 | -
rxn33380_c: carbon-monoxide,water:ferredoxin oxidoreductase | CO2 + 3 H+ + Reducedferredoxin <=> H2O + CO + Oxidizedferredoxin | cytosol | 1.2.7.4 | dhy:DESAM_22496 or shal:SHALO_1293 | -